C_symbiosum (DriesClose/Validation-PaRMMoSaHN): L-lysine biosynthesis V
Organism: an organism or community that the file does not name
12 reactions and 6 genes.

reaction | equation | compartment | EC | gene rule | PMID
rxn00202_c0: acetyl-CoA:2-oxoglutarate C-acetyltransferase (thioester-hydrolysing, carboxymethyl forming) | H+ + CoA + Homocitrate <=> H2O + 2-Oxoglutarate + Acetyl-CoA | cytosol | 2.3.3.14, 4.1.3.21 | - | -
rxn01423_c0: L-2-Aminoadipate:2-oxoglutarate aminotransferase | 2-Oxoglutarate + L-2-Aminoadipate <=> L-Glutamate + 2-Oxoadipate | cytosol | 2.6.1.39 | NOEMGP_12130 or NOEMGP_17970 or NOEMGP_22015 | -
rxn00505_c0: Isocitrate:NAD+ oxidoreductase (decarboxylating) | NAD + Isocitrate => CO2 + NADH + 2-Oxoglutarate | cytosol | 1.1.1.87, 1.1.1.286 | NOEMGP_08405 or NOEMGP_18765 | -
rxn01419_c0: (1R,2S)-1-hydroxybutane-1,2,4-tricarboxylate:NAD+ oxidoreductase (decarboxylating) | NAD + Homoisocitrate => CO2 + NADH + 2-Oxoadipate | cytosol | 1.1.1.87, 1.1.1.286 | NOEMGP_08405 or NOEMGP_18765 | -
rxn02466_c0: 2-Hydroxybutane-1,2,4-tricarboxylate hydro-lyase | Homocitrate <=> H2O + cis-Homoaconitate | cytosol | 4.2.1.114 | - | -
rxn03034_c0: Homoisocitrate hydro-lyase | Homoisocitrate <=> H2O + cis-Homoaconitate | cytosol | 4.2.1.36 | NOEMGP_05680 | -
rxn10595_c0: (R)-(homo)2citrate dehydratase | (R)-(homo)2citrate <=> H2O + cis-(homo)2aconitate | cytosol | 4.2.1.114 | - | -
rxn10468_c0: cis-(homo)2aconitate hydrolase | H2O + cis-(homo)2aconitate <=> (-)threo-iso(homo)2citrate | cytosol | 4.2.1.114 | - | -
rxn10596_c0: (R)-(homo)3citrate dehydratase | (R)-(homo)3citrate <=> H2O + cis-(homo)3aconitate | cytosol | 4.2.1.114 | - | -
rxn10469_c0: cis-(homo)3aconitate hydrolase | H2O + cis-(homo)3aconitate <=> (-)threo-iso(homo)3citrate | cytosol | 4.2.1.114 | - | -
rxn15056_c0: Isocitrate:NAD+ oxidoreductase (decarboxylating) | NAD + D-threo-Isocitric acid => CO2 + NADH + 2-Oxoglutarate | cytosol | 1.1.1.87, 1.1.1.286 | NOEMGP_08405 or NOEMGP_18765 | -
rxn15057_c0: Isocitrate:NAD+ oxidoreductase (decarboxylating) | NAD + D-erythro-Isocitric acid => CO2 + NADH + 2-Oxoglutarate | cytosol | 1.1.1.87, 1.1.1.286 | NOEMGP_08405 or NOEMGP_18765 | -